Exchange and demand reactions in Aerococcus viridans
Subsystem of KBase model GCF_001543285.1, a genome-scale metabolic model of Aerococcus viridans. It holds 88 reactions.

Boundary reactions, extracellular space, leaves the system: Gly-Gln; ARSENOBETAINE; Amylotriose; BET; Gly-Cys; Choline sulfate; D-Mannitol; L-methionine R-oxide; Gly-Met; Maltohexaose; chromate; gly-asp-L; N-Acetyl-D-glucosamine; CELB; Butyro-betaine; Gly-Phe; Glycerol-3-phosphate; Thiamin; D-Methionine; Sorbitol; Hg2+; Sucrose; Maltose; Ala-His; Uracil; Ursin; Cys-Gly; L-Glutamine; L-Valine; Ala-Gln; Cd2+; BIOT; LACT; L-alanylglycine; Ala-Leu; L-Methionine S-oxide; L-Glutamate; GLUM; L-Arabinose; Pb; L-Methionine; CO2; Gly-Tyr; Carnitine; Riboflavin; (R)-3-Hydroxybutanoate; ala-L-asp-L; Gly-Leu; ala-L-glu-L; gly-glu-L; met-L-ala-L; L-Leucine; 4-Hydroxy-benzylalcohol; gly-pro-L; Glycerol; TRHL; L-Proline; 2-keto-3-deoxygluconate; Salicin; L-Isoleucine; Dulcose; D-Mannose; XAN; HYXN; Choline; ala-L-Thr-L; crotonobetaine; gly-asn-L; D-Fructose.

Boundary reactions, extracellular space, both ways: Ca2+; O2; H+; Sulfate; Cl-; Mn2+; fe3; K+; Co2+; Phosphate; Cu2+; Zn2+; Mg; D-Glucose; NH3; Na+; H2O.

Boundary reactions, cytosol, leaves the system: Biomass; glycogen(n-1).